Organism: Saccharomyces cerevisiae S288C
Source: YMDB

## Proteins
Probable 1-acyl-sn-glycerol-3-phosphate acyltransferase (SLC1, YDL052C, P33333); Glycerol-3-phosphate O-acyltransferase 1 (GPT1, YBL011W, P32784); Glycerol-3-phosphate O-acyltransferase 2 (GPT2, YKR067W, P36148); Lysophospholipid acyltransferase (ALE1, YOR175C, Q08548); CDP-diacylglycerol--glycerol-3-phosphate 3-phosphatidyltransferase (PGS1, YCL004W, P25578); Phosphatidate cytidylyltransferase (CDS1, YBR029C, P38221); Cardiolipin synthase (CRD1, YDL142C, Q07560); Lipase 5 (TGL5, YOR081C, Q12043); Lipase 4 (TGL4, YKR089C, P36165); Phosphatidylglycerophosphatase GEP4, mitochondrial (GEP4, YHR100C, P38812); Taz1p (N1NWI7); Cld1p (N1P9W4); Mitochondrial distribution and morphology protein 35 (MDM35, YKL053C-A, O60200); Mitochondrial distribution and morphology protein 10 (MDM10, YAL010C, P18409); Maintenance of mitochondrial morphology protein 1 (MMM1, YLL006W, P41800); Mitochondrial distribution and morphology protein 34 (MDM34, YGL219C, P53083); Phosphatidate cytidylyltransferase, mitochondrial (TAM41, YGR046W, P53230); Protein UPS1, mitochondrial (UPS1, YLR193C, Q05776); Lysophosphatidic acid:oleoyl-CoA acyltransferase 1 (LOA1, YPR139C, Q06508); Mitochondrial distribution and morphology protein 12 (MDM12, YOL009C, Q92328)

## Metabolites
Coenzyme A; Glycerol 3-phosphate; Pyrophosphate; LPA(16:0/0:0); Cytidine triphosphate; Palmityl-CoA; Dihydroxyacetone phosphate; Cytidine monophosphate; NADPH; NADP; hexadec-2-enoyl-CoA; palmitoyl-CoA; hydron; water; phosphate; PA(16:0/16:1(9Z)); CL(14:1(11Z)/18:1(9Z)/20:0/20:1(13Z)); 1-MLCL(0:0/16:0/16:0/16:0); 2-MLCL(16:0/16:0/16:0/0:0); CDP-DG(14:1(11Z)/18:1(9Z)); CDP-DG(20:0/20:1(13Z)); PA(14:1(11Z)/18:1(9Z)); PGP(14:1(11Z)/18:1(9Z)); PG(14:1(11Z)/18:1(9Z)); Glycerone phosphate

## Reactions of these enzymes among the pathway's metabolites
1. PA(14:1(11Z)/18:1(9Z)) + Hydrogen Ion + Cytidine triphosphate => Pyrophosphate + CDP-DG(14:1(11Z)/18:1(9Z)); enzyme: Phosphatidate cytidylyltransferase (CDS1), Phosphatidate cytidylyltransferase, mitochondrial (TAM41)
2. CDP-DG(14:1(11Z)/18:1(9Z)) + Glycerol 3-phosphate => PGP(14:1(11Z)/18:1(9Z)) + Hydrogen Ion + Cytidine monophosphate; enzyme: CDP-diacylglycerol--glycerol-3-phosphate 3-phosphatidyltransferase (PGS1)
3. PGP(14:1(11Z)/18:1(9Z)) + Water => Phosphate + PG(14:1(11Z)/18:1(9Z)); enzyme: Phosphatidylglycerophosphatase GEP4, mitochondrial (GEP4)
4. PG(14:1(11Z)/18:1(9Z)) + CDP-DG(20:0/20:1(13Z)) => Cytidine monophosphate + Hydrogen Ion + CL(14:1(11Z)/18:1(9Z)/20:0/20:1(13Z)); enzyme: Cardiolipin synthase (CRD1)
5. CL(14:1(11Z)/18:1(9Z)/20:0/20:1(13Z)) => 1-MLCL(0:0/16:0/16:0/16:0); enzyme: Cld1p (N1P9W4)
6. 2-MLCL(16:0/16:0/16:0/0:0) => CL(14:1(11Z)/18:1(9Z)/20:0/20:1(13Z)); enzyme: Taz1p (N1NWI7)

Pathway: Cardiolipin Biosynthesis CL(14:1(11Z)/18:1(9Z)/20:0/20:1(13Z)) (PW010318)